Phenylalanine, tyrosine and tryptophan biosynthesis - Methanothermobacter sp. EMTCatA1
KEGG pathway mete00400
Organism: Methanothermobacter sp. EMTCatA1 (Prokaryotes > Archaea > Methanobacteriota > Methanothermobacter)
The steps and any description are KEGG's general ones. This genome's genes are matched to them by orthology.
Class: Metabolism > Amino acid metabolism

## Tryptophan biosynthesis, chorismate => tryptophan (module M00023, complete in this genome)
1) Chorismate => Anthranilate. Chorismate + Ammonia <=> Anthranilate + Pyruvate + H2O (R00985, EC 4.1.3.27). Catalysed by anthranilate synthase component I: trpE (tca_01603); anthranilate synthase component II: trpG (tca_01604). Alternatively: Chorismate + L-Glutamine <=> Anthranilate + Pyruvate + L-Glutamate (R00986, EC 4.1.3.27). Catalysed by anthranilate synthase component I: trpE; anthranilate synthase component II: trpG.
2) Anthranilate <=> N-(5-Phospho-D-ribosyl)anthranilate. N-(5-Phospho-D-ribosyl)anthranilate + Diphosphate <=> Anthranilate + 5-Phospho-alpha-D-ribose 1-diphosphate (R01073, EC 2.4.2.18). Catalysed by anthranilate phosphoribosyltransferase: trpD (tca_01609).
3) N-(5-Phospho-D-ribosyl)anthranilate <=> 1-(2-Carboxyphenylamino)-1-deoxy-D-ribulose 5-phosphate (R03509, EC 5.3.1.24). Catalysed by phosphoribosylanthranilate isomerase: trpF (tca_01606).
4) 1-(2-Carboxyphenylamino)-1-deoxy-D-ribulose 5-phosphate <=> Indoleglycerol phosphate. 1-(2-Carboxyphenylamino)-1-deoxy-D-ribulose 5-phosphate <=> Indoleglycerol phosphate + CO2 + H2O (R03508, EC 4.1.1.48). Catalysed by indole-3-glycerol phosphate synthase: trpC (tca_01605).
5) Indoleglycerol phosphate <=> L-Tryptophan. L-Serine + Indoleglycerol phosphate <=> L-Tryptophan + D-Glyceraldehyde 3-phosphate + H2O (R02722, EC 4.2.1.20). Catalysed by tryptophan synthase alpha chain: trpA (tca_01608); tryptophan synthase beta chain: trpB_2 (tca_01607); tryptophan synthase beta chain: trpB_1 (tca_01423).

## Shikimate pathway, phosphoenolpyruvate + erythrose-4P => chorismate (module M00022, partly present)
1) Phosphoenolpyruvate + D-Erythrose 4-phosphate => 2-Dehydro-3-deoxy-D-arabino-heptonate 7-phosphate. Reaction R01826. No gene is listed for this step.
2) 2-Dehydro-3-deoxy-D-arabino-heptonate 7-phosphate => 3-Dehydroquinate. Reaction R03083. No gene is listed for this step.
3) 3-Dehydroquinate <=> 3-Dehydroshikimate. 3-Dehydroquinate <=> 3-Dehydroshikimate + H2O (R03084, EC 4.2.1.10). Catalysed by 3-dehydroquinate dehydratase I: aroD (tca_00536).
4) 3-Dehydroshikimate <=> Shikimate. Shikimate + NADP+ <=> 3-Dehydroshikimate + NADPH + H+ (R02413, EC 1.1.1.25). Catalysed by shikimate dehydrogenase: ydiB (tca_00222).
5) Shikimate => Shikimate 3-phosphate. ATP + Shikimate <=> ADP + Shikimate 3-phosphate (R02412, EC 2.7.1.71). Catalysed by shikimate kinase: thrB_1 (tca_00772).
6) Shikimate 3-phosphate <=> 5-O-(1-Carboxyvinyl)-3-phosphoshikimate. Phosphoenolpyruvate + Shikimate 3-phosphate <=> Orthophosphate + 5-O-(1-Carboxyvinyl)-3-phosphoshikimate (R03460, EC 2.5.1.19). Catalysed by 3-phosphoshikimate 1-carboxyvinyltransferase: aroA (tca_00733).
7) 5-O-(1-Carboxyvinyl)-3-phosphoshikimate => Chorismate. 5-O-(1-Carboxyvinyl)-3-phosphoshikimate <=> Chorismate + Orthophosphate (R01714, EC 4.2.3.5). Catalysed by chorismate synthase: aroC (tca_00717).

## Phenylalanine biosynthesis, chorismate => phenylpyruvate => phenylalanine (module M00024, partly present)
1) Chorismate <=> Prephenate (R01715, EC 5.4.99.5). Catalysed by chorismate mutase: tca_00771.
2) Prephenate => Phenylpyruvate. Prephenate <=> Phenylpyruvate + H2O + CO2 (R01373, EC 4.2.1.51). Catalysed by prephenate dehydratase: pheA (tca_01177).
3) Phenylpyruvate <=> L-Phenylalanine. L-Phenylalanine + 2-Oxoglutarate <=> Phenylpyruvate + L-Glutamate (R00694, EC 2.6.1.1, 2.6.1.9). Catalysed by aspartate aminotransferase: aspC_1 (tca_01640), aspC_2 (tca_01829); histidinol-phosphate aminotransferase: hisC (tca_01536).

## Tyrosine biosynthesis, chorismate => HPP => tyrosine (module M00025, partly present)
1) Chorismate <=> Prephenate. Reaction R01715 (tca_00771), as in step 1 of module M00024.
2) Prephenate <=> 3-(4-Hydroxyphenyl)pyruvate. Prephenate + NAD+ <=> 3-(4-Hydroxyphenyl)pyruvate + CO2 + NADH + H+ (R01728, EC 1.3.1.12). Catalysed by prephenate dehydrogenase: tyrA (tca_01588).
3) 3-(4-Hydroxyphenyl)pyruvate <=> L-Tyrosine. L-Tyrosine + 2-Oxoglutarate <=> 3-(4-Hydroxyphenyl)pyruvate + L-Glutamate (R00734, EC 2.6.1.1, 2.6.1.9). Catalysed by aspartate aminotransferase: aspC_1, aspC_2; histidinol-phosphate aminotransferase: hisC.

## Further reactions
- L-Arogenate => L-Phenylalanine. L-Arogenate <=> L-Phenylalanine + H2O + CO2 (R00691, EC 4.2.1.51). Catalysed by prephenate dehydratase: pheA.
- Indoleglycerol phosphate <=> Indole. Indoleglycerol phosphate <=> Indole + D-Glyceraldehyde 3-phosphate (R02340, EC 4.2.1.20). Catalysed by tryptophan synthase alpha chain: trpA; tryptophan synthase beta chain: trpB_2; tryptophan synthase beta chain: trpB_1.
- Indole => L-Tryptophan. L-Serine + Indole <=> L-Tryptophan + H2O (R00674, EC 4.2.1.20). Catalysed by tryptophan synthase alpha chain: trpA; tryptophan synthase beta chain: trpB_2; tryptophan synthase beta chain: trpB_1.
- 6-Deoxy-5-ketofructose 1-phosphate + L-Aspartate 4-semialdehyde => 2-Amino-3,7-dideoxy-D-threo-hept-6-ulosonic acid. L-Aspartate 4-semialdehyde + 6-Deoxy-5-ketofructose 1-phosphate <=> 2-Amino-3,7-dideoxy-D-threo-hept-6-ulosonic acid + Hydroxypyruvaldehyde phosphate (R08568, EC 2.2.1.10). Catalysed by fructose-bisphosphate aldolase / 2-amino-3,7-dideoxy-D-threo-hept-6-ulosonate synthase: griI (tca_00548).
- 2-Amino-3,7-dideoxy-D-threo-hept-6-ulosonic acid => 3-Dehydroquinate. 2-Amino-3,7-dideoxy-D-threo-hept-6-ulosonic acid + H2O + NAD+ <=> 3-Dehydroquinate + Ammonia + NADH + H+ (R08569, EC 1.4.1.24). Catalysed by 3-dehydroquinate synthase II: griH (tca_00549).

## Modules complete in this genome
- Tryptophan biosynthesis, chorismate => tryptophan (M00023)
